1285191.0 (lanl/friendlyNets): Glycerophospholipid metabolism
Organism: Desulfolucanica intricata
3 reactions and 1 gene.
The model file names no subsystems; reactions are grouped by the subsystem or pathway that their identifiers have in BiGG, VMH, KEGG or MetaCyc, so a group may be only a fragment of its pathway.

reaction | equation | compartment | EC | gene rule | PMID
rxn00612_c0: sn-Glycerol-3-phosphate:NADP+ 2-oxidoreductase | NADP + Glycerol-3-phosphate ⇌ NADPH + H+ + Glycerone-phosphate | cytosol | 1.1.1.94 | WP_066640067.1 | -
rxn00611_c0: sn-Glycerol-3-phosphate:NAD+ 2-oxidoreductase | NAD + Glycerol-3-phosphate ⇌ NADH + H+ + Glycerone-phosphate | cytosol | 1.1.1.8, 1.1.1.94 | WP_066640067.1 | -
rxn00621_c0: CTP:sn-glycerol-3-phosphate cytidylyltransferase | CTP + Glycerol-3-phosphate → PPi + CDPglycerol | cytosol | 2.7.7.39 | - | -